Pathway: 2-Oxocarboxylic acid metabolism - Cereibacter sphaeroides ATCC 17025
KEGG pathway rsq01210
Organism: Cereibacter sphaeroides ATCC 17025 (Prokaryotes > Bacteria > Alphaproteobacteria > Cereibacter)
The steps and any description are KEGG's general ones. This genome's genes are matched to them by orthology.
Class: Pathway map

2-Oxocarboxylic acids, also called 2-oxo acids and alpha-keto acids, are the most elementary set of metabolites that includes pyruvate (2-oxopropanoate), 2-oxobutanoate, oxaloacetate (2-oxosuccinate) and 2-oxoglutarate. This diagram illustrates the architecture of chain extension and modification reaction modules for 2-oxocarboxylic acids. The chain extension module RM001 is a tricarboxylic pathway where acetyl-CoA derived carbon is used to extend the chain length by one. The chain modification modules RM002 (including RM032) and RM033, together with a reductive amination step (RC00006 or RC00036), generate basic and branched-chain amino acids, respectively. The modification module RM030 is used in the biosynthesis of glucosinolates, a class of plant secondary metabolites, for conversion to oxime followed by addition of thio-glucose moiety. Furthermore, the chain extension from 2-oxoadipate to 2-oxosuberate is followed by coenzyme B biosynthesis in methonogenic archaea.

Valine/isoleucine biosynthesis, pyruvate => valine / 2-oxobutanoate => isoleucine (module M00019, complete in this genome)
1. Pyruvate => (S)-2-Acetolactate. (S)-2-Acetolactate + CO2 <=> 2 Pyruvate (R00226, EC 2.2.1.6). Catalysed by acetolactate synthase I/II/III large subunit: Rsph17025_1173; acetolactate synthase I/III small subunit: Rsph17025_1172.
2. (S)-2-Acetolactate <=> 3-Hydroxy-3-methyl-2-oxobutanoic acid (R05071, EC 1.1.1.86). Catalysed by ketol-acid reductoisomerase: Rsph17025_0651.
3. 3-Hydroxy-3-methyl-2-oxobutanoic acid => (R)-2,3-Dihydroxy-3-methylbutanoate. (R)-2,3-Dihydroxy-3-methylbutanoate + NADP+ <=> 3-Hydroxy-3-methyl-2-oxobutanoic acid + NADPH + H+ (R04440, EC 1.1.1.86). Catalysed by ketol-acid reductoisomerase: Rsph17025_0651.
Alternative to steps 2-3: (S)-2-Acetolactate => (R)-2,3-Dihydroxy-3-methylbutanoate. (R)-2,3-Dihydroxy-3-methylbutanoate + NADP+ <=> (S)-2-Acetolactate + NADPH + H+ (R04439, EC 1.1.1.86). Catalysed by ketol-acid reductoisomerase: Rsph17025_0651.
4. (R)-2,3-Dihydroxy-3-methylbutanoate => 3-Methyl-2-oxobutanoic acid. (R)-2,3-Dihydroxy-3-methylbutanoate <=> 3-Methyl-2-oxobutanoic acid + H2O (R04441, EC 4.2.1.9). Catalysed by dihydroxy-acid dehydratase: Rsph17025_3925.
5. 3-Methyl-2-oxobutanoic acid <=> L-Valine. L-Valine + 2-Oxoglutarate <=> 3-Methyl-2-oxobutanoic acid + L-Glutamate (R01214, EC 2.6.1.42). Catalysed by branched-chain amino acid aminotransferase: Rsph17025_2277, Rsph17025_2653, Rsph17025_2786.
6. New starting compound: 2-Oxobutanoate => (S)-2-Aceto-2-hydroxybutanoate. Pyruvate + 2-Oxobutanoate <=> (S)-2-Aceto-2-hydroxybutanoate + CO2 (R08648, EC 2.2.1.6). Catalysed by acetolactate synthase I/II/III large subunit: Rsph17025_1173; acetolactate synthase I/III small subunit: Rsph17025_1172.
7. (S)-2-Aceto-2-hydroxybutanoate <=> (R)-3-Hydroxy-3-methyl-2-oxopentanoate (R05069, EC 1.1.1.86). Catalysed by ketol-acid reductoisomerase: Rsph17025_0651.
8. (R)-3-Hydroxy-3-methyl-2-oxopentanoate => (R)-2,3-Dihydroxy-3-methylpentanoate. (R)-2,3-Dihydroxy-3-methylpentanoate + NADP+ <=> (R)-3-Hydroxy-3-methyl-2-oxopentanoate + NADPH + H+ (R05068, EC 1.1.1.86). Catalysed by ketol-acid reductoisomerase: Rsph17025_0651.
9. (R)-2,3-Dihydroxy-3-methylpentanoate => (S)-3-Methyl-2-oxopentanoic acid. (R)-2,3-Dihydroxy-3-methylpentanoate <=> (S)-3-Methyl-2-oxopentanoic acid + H2O (R05070, EC 4.2.1.9). Catalysed by dihydroxy-acid dehydratase: Rsph17025_3925.
10. (S)-3-Methyl-2-oxopentanoic acid <=> L-Isoleucine. L-Isoleucine + 2-Oxoglutarate <=> (S)-3-Methyl-2-oxopentanoic acid + L-Glutamate (R02199, EC 2.6.1.42). Catalysed by branched-chain amino acid aminotransferase: Rsph17025_2277, Rsph17025_2653, Rsph17025_2786.

Citrate cycle, first carbon oxidation, oxaloacetate => 2-oxoglutarate (module M00010, complete in this genome)
1. Oxaloacetate + Acetyl-CoA => Citrate. Citrate + CoA <=> Acetyl-CoA + H2O + Oxaloacetate (R00351, EC 2.3.3.1). Catalysed by citrate synthase: Rsph17025_3091.
2. Citrate => Isocitrate. Citrate <=> cis-Aconitate + H2O (R01325, EC 4.2.1.3). Catalysed by aconitate hydratase: Rsph17025_0464. Then: Isocitrate <=> cis-Aconitate + H2O (R01900, EC 4.2.1.3). Catalysed by aconitate hydratase: Rsph17025_0464. Alternatively: Citrate <=> Isocitrate (R01324, EC 4.2.1.3). Catalysed by aconitate hydratase: Rsph17025_0464.
3. Isocitrate => 2-Oxoglutarate. Isocitrate + NADP+ <=> Oxalosuccinate + NADPH + H+ (R01899, EC 1.1.1.42). Catalysed by isocitrate dehydrogenase: Rsph17025_2367, Rsph17025_3039. Then: Oxalosuccinate <=> 2-Oxoglutarate + CO2 (R00268, EC 1.1.1.42). Catalysed by isocitrate dehydrogenase: Rsph17025_2367, Rsph17025_3039. Alternatively: Isocitrate + NADP+ <=> 2-Oxoglutarate + CO2 + NADPH + H+ (R00267, EC 1.1.1.42). Catalysed by isocitrate dehydrogenase: Rsph17025_2367, Rsph17025_3039.

Ornithine biosynthesis, glutamate => ornithine (module M00028, complete in this genome)
1. L-Glutamate => N-Acetyl-L-glutamate. Acetyl-CoA + L-Glutamate <=> CoA + N-Acetyl-L-glutamate (R00259, EC 2.3.1.1). Catalysed by glutamate N-acetyltransferase / amino-acid N-acetyltransferase: Rsph17025_2759.
2. N-Acetyl-L-glutamate => N-Acetyl-L-glutamate 5-phosphate. ATP + N-Acetyl-L-glutamate <=> ADP + N-Acetyl-L-glutamate 5-phosphate (R02649, EC 2.7.2.8). Catalysed by acetylglutamate kinase: Rsph17025_2865.
3. N-Acetyl-L-glutamate 5-phosphate => N-Acetyl-L-glutamate 5-semialdehyde. N-Acetyl-L-glutamate 5-semialdehyde + Orthophosphate + NADP+ <=> N-Acetyl-L-glutamate 5-phosphate + NADPH + H+ (R03443, EC 1.2.1.38). Catalysed by N-acetyl-gamma-glutamyl-phosphate reductase: Rsph17025_0898.
4. N-Acetyl-L-glutamate 5-semialdehyde => N-Acetylornithine. N-Acetylornithine + 2-Oxoglutarate <=> N-Acetyl-L-glutamate 5-semialdehyde + L-Glutamate (R02283, EC 2.6.1.11). Catalysed by acetylornithine/N-succinyldiaminopimelate aminotransferase: Rsph17025_3105.
5. N-Acetylornithine => L-Ornithine. N-Acetylornithine + H2O <=> Acetate + L-Ornithine (R00669, EC 3.5.1.16). Catalysed by acetylornithine deacetylase: Rsph17025_1579. Alternatively: N-Acetylornithine + L-Glutamate <=> L-Ornithine + N-Acetyl-L-glutamate (R02282, EC 2.3.1.35). Catalysed by glutamate N-acetyltransferase / amino-acid N-acetyltransferase: Rsph17025_2759.

Leucine biosynthesis, 2-oxoisovalerate => 2-oxoisocaproate (module M00432, complete in this genome)
1. 3-Methyl-2-oxobutanoic acid + Acetyl-CoA => alpha-Isopropylmalate. alpha-Isopropylmalate + CoA <=> Acetyl-CoA + 3-Methyl-2-oxobutanoic acid + H2O (R01213, EC 2.3.3.13). Catalysed by 2-isopropylmalate synthase: Rsph17025_1598, Rsph17025_2072.
2. alpha-Isopropylmalate => (2R,3S)-3-Isopropylmalate. alpha-Isopropylmalate <=> 2-Isopropylmaleate + H2O (R03968, EC 4.2.1.33). Catalysed by 3-isopropylmalate/(R)-2-methylmalate dehydratase large subunit: Rsph17025_0158; 3-isopropylmalate/(R)-2-methylmalate dehydratase small subunit: Rsph17025_0159. Then: (2R,3S)-3-Isopropylmalate <=> 2-Isopropylmaleate + H2O (R04001, EC 4.2.1.33). Catalysed by 3-isopropylmalate/(R)-2-methylmalate dehydratase large subunit: Rsph17025_0158; 3-isopropylmalate/(R)-2-methylmalate dehydratase small subunit: Rsph17025_0159.
3. (2R,3S)-3-Isopropylmalate => 4-Methyl-2-oxopentanoate. (2R,3S)-3-Isopropylmalate + NAD+ <=> (2S)-2-Isopropyl-3-oxosuccinate + NADH + H+ (R04426, EC 1.1.1.85). Catalysed by 3-isopropylmalate dehydrogenase: Rsph17025_0162. Then: 4-Methyl-2-oxopentanoate + CO2 <=> (2S)-2-Isopropyl-3-oxosuccinate (R01652). Non-enzymatic.

Isoleucine biosynthesis, pyruvate => 2-oxobutanoate (module M00535, partly present)
1. Pyruvate => (R)-2-Methylmalate. Reaction R07399. No gene is listed for this step.
2. (R)-2-Methylmalate => 2-Methylmaleate. (R)-2-Methylmalate <=> 2-Methylmaleate + H2O (R03896, EC 4.2.1.35). Catalysed by 3-isopropylmalate/(R)-2-methylmalate dehydratase large subunit: Rsph17025_0158; 3-isopropylmalate/(R)-2-methylmalate dehydratase small subunit: Rsph17025_0159.
3. 2-Methylmaleate => D-erythro-3-Methylmalate. 2-Methylmaleate + H2O <=> D-erythro-3-Methylmalate (R03898, EC 4.2.1.35). Catalysed by 3-isopropylmalate/(R)-2-methylmalate dehydratase large subunit: Rsph17025_0158; 3-isopropylmalate/(R)-2-methylmalate dehydratase small subunit: Rsph17025_0159.
4. D-erythro-3-Methylmalate => 2-Oxobutanoate. 2-Oxobutanoate + CO2 + NADH + H+ <=> D-erythro-3-Methylmalate + NAD+ (R00994, EC 1.1.1.85). Catalysed by 3-isopropylmalate dehydrogenase: Rsph17025_0162.

Further reactions
L-Aspartate => 4-Phospho-L-aspartate. ATP + L-Aspartate <=> ADP + 4-Phospho-L-aspartate (R00480, EC 2.7.2.4). Catalysed by aspartate kinase: Rsph17025_0636.
4-Phospho-L-aspartate => L-Aspartate 4-semialdehyde. L-Aspartate 4-semialdehyde + Orthophosphate + NADP+ <=> 4-Phospho-L-aspartate + NADPH + H+ (R02291, EC 1.2.1.11). Catalysed by aspartate-semialdehyde dehydrogenase: Rsph17025_0034.
Links 2-Oxoglutarate + L-Phenylalanine and L-Glutamate + Phenylpyruvate. L-Phenylalanine + 2-Oxoglutarate <=> Phenylpyruvate + L-Glutamate (R00694, EC 2.6.1.1). Catalysed by aspartate aminotransferase: Rsph17025_0412, Rsph17025_2058; aspartate aminotransferase: Rsph17025_0121.
Links 2-Oxoglutarate + L-Tyrosine and L-Glutamate + 3-(4-Hydroxyphenyl)pyruvate. L-Tyrosine + 2-Oxoglutarate <=> 3-(4-Hydroxyphenyl)pyruvate + L-Glutamate (R00734, EC 2.6.1.1). Catalysed by aspartate aminotransferase: Rsph17025_0412, Rsph17025_2058; aspartate aminotransferase: Rsph17025_0121.
2-Oxoglutarate => Succinyl-CoA. 2-Oxoglutarate + CoA + NAD+ <=> Succinyl-CoA + CO2 + NADH + H+ (R08549, EC 1.2.1.105). Catalysed by 2-oxoglutarate dehydrogenase E1 component: Rsph17025_0077; dihydrolipoyl dehydrogenase: Rsph17025_0074, Rsph17025_1847; 2-oxoglutarate dehydrogenase E2 component (dihydrolipoamide succinyltransferase): Rsph17025_0076.
2-Oxoadipate => Glutaryl-CoA. 2-Oxoadipate + CoA + NAD+ <=> Glutaryl-CoA + CO2 + NADH + H+ (R01933, EC 1.2.1.-). Catalysed by dihydrolipoyl dehydrogenase: Rsph17025_0074, Rsph17025_1847; 2-oxoglutarate dehydrogenase E2 component (dihydrolipoamide succinyltransferase): Rsph17025_0076.
Pyruvate => Acetyl-CoA. Pyruvate + CoA + NAD+ <=> Acetyl-CoA + CO2 + NADH + H+ (R00209, EC 1.2.1.104). Catalysed by pyruvate dehydrogenase E1 component subunit alpha: Rsph17025_1094; pyruvate dehydrogenase E1 component subunit beta: Rsph17025_1093; dihydrolipoyl dehydrogenase: Rsph17025_0074, Rsph17025_1847; pyruvate dehydrogenase E2 component (dihydrolipoyllysine-residue acetyltransferase): Rsph17025_1092.
3-Methyl-2-oxobutanoic acid => 2-Methylpropanoyl-CoA. 3-Methyl-2-oxobutanoic acid + CoA + NAD+ <=> 2-Methylpropanoyl-CoA + CO2 + NADH + H+ (R01210, EC 1.2.1.25). Catalysed by dihydrolipoyl dehydrogenase: Rsph17025_0074, Rsph17025_1847; 2-oxoisovalerate dehydrogenase E1 component: Rsph17025_2727.
2-Oxobutanoate <=> (S)-2-Aminobutanoate. (S)-2-Aminobutanoate + 2-Oxoglutarate <=> 2-Oxobutanoate + L-Glutamate (R10991, EC 2.6.1.42). Catalysed by branched-chain amino acid aminotransferase: Rsph17025_2277, Rsph17025_2653, Rsph17025_2786.
(S)-3-Methyl-2-oxopentanoic acid => (S)-2-Methylbutanoyl-CoA. (S)-3-Methyl-2-oxopentanoic acid + CoA + NAD+ <=> (S)-2-Methylbutanoyl-CoA + CO2 + NADH + H+ (R03171, EC 1.2.1.25). Catalysed by dihydrolipoyl dehydrogenase: Rsph17025_0074, Rsph17025_1847; 2-oxoisovalerate dehydrogenase E1 component: Rsph17025_2727.
Oxaloacetate <=> L-Aspartate. L-Aspartate + 2-Oxoglutarate <=> Oxaloacetate + L-Glutamate (R00355, EC 2.6.1.1). Catalysed by aspartate aminotransferase: Rsph17025_0412, Rsph17025_2058; aspartate aminotransferase: Rsph17025_0121.
alpha-Isopropylmalate => (2R,3S)-3-Isopropylmalate. (2R,3S)-3-Isopropylmalate <=> alpha-Isopropylmalate (R10170, EC 4.2.1.33). Catalysed by 3-isopropylmalate/(R)-2-methylmalate dehydratase large subunit: Rsph17025_0158; 3-isopropylmalate/(R)-2-methylmalate dehydratase small subunit: Rsph17025_0159.
(2R,3S)-3-Isopropylmalate => 4-Methyl-2-oxopentanoate. (2R,3S)-3-Isopropylmalate + NAD+ <=> 4-Methyl-2-oxopentanoate + CO2 + NADH + H+ (R10052, EC 1.1.1.85). Catalysed by 3-isopropylmalate dehydrogenase: Rsph17025_0162.
4-Methyl-2-oxopentanoate <=> L-Leucine. L-Leucine + 2-Oxoglutarate <=> 4-Methyl-2-oxopentanoate + L-Glutamate (R01090, EC 2.6.1.42). Catalysed by branched-chain amino acid aminotransferase: Rsph17025_2277, Rsph17025_2653, Rsph17025_2786.
4-Methyl-2-oxopentanoate => 3-Methylbutanoyl-CoA. 4-Methyl-2-oxopentanoate + CoA + NAD+ <=> 3-Methylbutanoyl-CoA + CO2 + NADH + H+ (R01651, EC 1.2.1.25). Catalysed by dihydrolipoyl dehydrogenase: Rsph17025_0074, Rsph17025_1847; 2-oxoisovalerate dehydrogenase E1 component: Rsph17025_2727.
L-Alanine <=> Pyruvate. L-Alanine + Glyoxylate <=> Pyruvate + Glycine (R00369, EC 2.6.1.44). Catalysed by alanine-glyoxylate transaminase / serine-glyoxylate transaminase / serine-pyruvate transaminase: Rsph17025_2018.
2-(2'-Methylthio)ethylmalic acid <=> 3-(2'-Methylthio)ethylmalic acid (R08620, EC 4.2.1.170). Catalysed by 3-isopropylmalate/(R)-2-methylmalate dehydratase large subunit: Rsph17025_0158.
Links 2-Oxo-5-methylthiopentanoic acid and Homomethionine. 2-Oxo-5-methylthiopentanoic acid + L-Amino acid <=> Homomethionine + 2-Oxo acid (R08622, EC 2.6.1.-). Catalysed by branched-chain amino acid aminotransferase: Rsph17025_2277, Rsph17025_2653, Rsph17025_2786.
2-(3'-Methylthio)propylmalic acid <=> 3-(3'-Methylthio)propylmalic acid (R08624, EC 4.2.1.170). Catalysed by 3-isopropylmalate/(R)-2-methylmalate dehydratase large subunit: Rsph17025_0158.
Links 2-Oxo-6-methylthiohexanoic acid and Dihomomethionine. 2-Oxo-6-methylthiohexanoic acid + L-Amino acid <=> Dihomomethionine + 2-Oxo acid (R08626, EC 2.6.1.-). Catalysed by branched-chain amino acid aminotransferase: Rsph17025_2277, Rsph17025_2653, Rsph17025_2786.
2-(4'-Methylthio)butylmalic acid <=> 3-(4'-Methylthio)butylmalic acid (R08628, EC 4.2.1.170). Catalysed by 3-isopropylmalate/(R)-2-methylmalate dehydratase large subunit: Rsph17025_0158.
2-(5'-Methylthio)pentylmalic acid <=> 3-(5'-Methylthio)pentylmalic acid (R08634, EC 4.2.1.170). Catalysed by 3-isopropylmalate/(R)-2-methylmalate dehydratase large subunit: Rsph17025_0158.
2-(6'-Methylthio)hexylmalic acid <=> 3-(6'-Methylthio)hexylmalic acid (R08641, EC 4.2.1.170). Catalysed by 3-isopropylmalate/(R)-2-methylmalate dehydratase large subunit: Rsph17025_0158.
2-(7'-Methylthio)heptylmalic acid <=> 3-(7'-Methylthio)heptylmalic acid (R08645, EC 4.2.1.170). Catalysed by 3-isopropylmalate/(R)-2-methylmalate dehydratase large subunit: Rsph17025_0158.

Modules complete in this genome
Valine/isoleucine biosynthesis, pyruvate => valine / 2-oxobutanoate => isoleucine (M00019)
Ornithine biosynthesis, glutamate => ornithine (M00028)
Citrate cycle, first carbon oxidation, oxaloacetate => 2-oxoglutarate (M00010)
Citrate cycle, second carbon oxidation, 2-oxoglutarate => oxaloacetate (M00011)
Leucine biosynthesis, 2-oxoisovalerate => 2-oxoisocaproate (M00432)
Pyruvate oxidation, pyruvate => acetyl-CoA (M00307)

Related pathways
Citrate cycle (TCA cycle); Arginine biosynthesis; Alanine, aspartate and glutamate metabolism; Glycine, serine and threonine metabolism; Cysteine and methionine metabolism; Valine, leucine and isoleucine biosynthesis; Lysine biosynthesis; Lysine degradation; Pyruvate metabolism; Propanoate metabolism; Methane metabolism
